One subsystem of No description (dengxiao01/model_contorl), a genome-scale metabolic model of Aquifex aeolicus VF5: 7 reactions and 7 genes.
The model file names no subsystems; reactions are grouped by the subsystem or pathway that their identifiers have in BiGG, VMH, KEGG or MetaCyc, so a group may be only a fragment of its pathway.

- beta-D-fructose 1,6-bisphosphate + H(+) + ADP ⇌ beta-D-fructose 6-phosphate + ATP in the generic compartment 1. mnxr145952 (EC 2.7.1.11), encoded by pfkA;aq_1708. Rhea 16109, 16110; KEGG R00756, R04779; MetaNetX MNXR145952.
- beta-D-fructose 1,6-bisphosphate + H2O ⇌ beta-D-fructose 6-phosphate + phosphate in the generic compartment 1. mnxr147046 (EC 3.1.3.11), encoded by suhB;imp2;aq_1983. Rhea 11064, 11065; KEGG R00762, R04780; MetaNetX MNXR147046.
- (2R)-3-phospho-glyceroyl phosphate + ADP ⇌ ATP + (2R)-3-phosphoglycerate in the generic compartment 1. mnxr191159 (EC 2.7.2.10, 2.7.2.3), encoded by pgk;aq_118. Rhea 14801, 14802; KEGG R01512; MetaNetX MNXR191159.
- NADH + (2R)-3-phospho-glyceroyl phosphate + H(+) ⇌ D-glyceraldehyde 3-phosphate + NAD(+) + phosphate in the generic compartment 1. mnxr191943 (EC 1.2.1.12, 1.2.1.13, 1.2.1.59), encoded by gap;aq_1065. Rhea 10300, 10301; KEGG R01061; MetaNetX MNXR191943.
- D-glyceraldehyde 3-phosphate ⇌ dihydroxyacetone phosphate in the generic compartment 1. mnxr146574 (EC 5.3.1.1), encoded by tpiA;timA;aq_360. Rhea 18585, 18586; KEGG R01015; MetaNetX MNXR146574.
- (2R)-2-phosphoglycerate ⇌ phosphoenolpyruvate + H2O in the generic compartment 1. mnxr97932 (EC 4.2.1.11), encoded by eno;aq_484. Rhea 10164, 10165; KEGG R00658; MetaNetX MNXR97932.
- 2 H(+) + AMP + phosphoenolpyruvate + phosphate ⇌ pyruvate + ATP + H2O in the generic compartment 1. mnxr103140 (EC 2.7.1.40, 2.7.9.2), encoded by ppsA;aq_2142. Rhea 11364, 11365; KEGG R00199; MetaNetX MNXR103140.

Subsystem: Glycolysis / Gluconeogenesis